# Cardiolipin Biosynthesis CL(i-13:0/i-20:0/i-18:0/i-21:0) (SMP0059744, PW060688)

Organism: Homo sapiens
Category: Disease

## Reactions and transport
1. NADH + Dihydroxyacetone phosphate + Hydrogen Ion => NAD + Glycerol 3-phosphate; catalysed by Glycerol-3-phosphate dehydrogenase [NAD(+)], cytoplasmic (GPD1)
2. Isotridecanoyl-CoA + Glycerol 3-phosphate => Coenzyme A + LPA(i-13:0/0:0); catalysed by Glycerol-3-phosphate acyltransferase 1, mitochondrial (GPAM)
3. LPA(i-13:0/0:0) + Isoeicosanoyl-CoA => Coenzyme A + PA(i-13:0/i-20:0); catalysed by 1-acyl-sn-glycerol-3-phosphate acyltransferase epsilon (AGPAT5)
4. Cytidine triphosphate + PA(i-13:0/i-20:0) => CDP-DG(i-13:0/i-20:0) + Pyrophosphate; catalysed by Phosphatidate cytidylyltransferase 2 (CDS2); EC 2.7.7.41
5. CDP-DG(i-13:0/i-20:0) + Glycerol 3-phosphate => Cytidine monophosphate + PGP(i-13:0/i-20:0); catalysed by CDP-diacylglycerol--glycerol-3-phosphate 3-phosphatidyltransferase, mitochondrial (PGS1); EC 2.7.8.5
6. Water + PGP(i-13:0/i-20:0) => PG(i-13:0/i-20:0) + Phosphate; catalysed by Phosphatidylglycerophosphatase and protein-tyrosine phosphatase 1 (PTPMT1)
7. CDP-DG(i-18:0/i-21:0) + PG(i-13:0/i-20:0) => Cytidine monophosphate + CL(i-13:0/i-20:0/i-18:0/i-21:0); catalysed by Cardiolipin synthase (CRLS1)

## Linked pathways
Glycolysis via Dihydroxyacetone phosphate

## Proteins
Phosphatidate cytidylyltransferase 2 (CDS2, O95674); Cardiolipin synthase (CRLS1, Q9UJA2); CDP-diacylglycerol--glycerol-3-phosphate 3-phosphatidyltransferase, mitochondrial (PGS1, Q32NB8); Glycerol-3-phosphate acyltransferase 1, mitochondrial (GPAM, Q9HCL2); Glycerol-3-phosphate dehydrogenase [NAD(+)], cytoplasmic (GPD1, P21695); Phosphatidylglycerophosphatase and protein-tyrosine phosphatase 1 (PTPMT1, Q8WUK0); 1-acyl-sn-glycerol-3-phosphate acyltransferase epsilon (AGPAT5, Q9NUQ2)

## Metabolites
CDP-DG(i-13:0/i-20:0); CDP-DG(i-18:0/i-21:0); CL(i-13:0/i-20:0/i-18:0/i-21:0); Coenzyme A; Cytidine monophosphate; Cytidine triphosphate; Dihydroxyacetone phosphate; Glycerol 3-phosphate; Hydrogen Ion; Isoeicosanoyl-CoA; Isotridecanoyl-CoA; LPA(i-13:0/0:0); NAD; NADH; PA(i-13:0/i-20:0); PG(i-13:0/i-20:0); PGP(i-13:0/i-20:0); Phosphate; Pyrophosphate; Water

## Summary
Cardiolipin (CL) is an important component of the inner mitochondrial membrane where it constitutes about 20% of the total lipid composition. It is essential for the optimal function of numerous enzymes that are involved in mitochondrial energy metabolism. (Wikipedia) Cardiolipin biosynthesis occurs mainly in the mitochondria, but there also exists an alternative synthesis route for CDP-diacylglycerol that takes place in the endoplasmic reticulum. This second route may supplement this pathway. All membrane-localized enzymes are coloured dark green in the image. First, dihydroxyacetone phosphate (or glycerone phosphate) from glycolysis is used by the cytosolic enzyme glycerol-3-phosphate dehydrogenase [NAD(+)] to synthesize sn-glycerol 3-phosphate. Second, the mitochondrial outer membrane enzyme glycerol-3-phosphate acyltransferase esterifies an acyl-group to the sn-1 position of sn-glycerol 3-phosphate to form 1-acyl-sn-glycerol 3-phosphate (lysophosphatidic acid or LPA). Third, the enzyme 1-acyl-sn-glycerol-3-phosphate acyltransferase converts LPA into phosphatidic acid (PA or 1,2-diacyl-sn-glycerol 3-phosphate) by esterifying an acyl-group to the sn-2 position of the glycerol backbone. PA is then transferred to the inner mitochondrial membrane to continue cardiolipin synthesis. Fourth, magnesium-dependent phosphatidate cytidylyltransferase catalyzes the conversion of PA into CDP-diacylglycerol. Fifth, CDP-diacylglycerol--glycerol-3-phosphate 3-phosphatidyltransferase synthesizes phosphatidylglycerophosphate (PGP). Sixth, phosphatidylglycerophosphatase and protein-tyrosine phosphatase dephosphorylates PGP to form phosphatidylglycerol (PG). Last, cardiolipin synthase catalyzes the synthesis of cardiolipin by transferring a phosphatidyl group from a second CDP-diacylglycerol to PG. It requires a divalent metal cation cofactor. Newly synthesized cardiolipins undergo remodeling, a process carried out by the enzyme tafazzin. A mutated tafazzin gene disrupts this post-synthetic remodeling and causes Barth syndrome (BTHS), an X-linked human disease (PMID: 16973164). BTHS patients seem to lack acyl specificity and consequently, many potential cardiolipin species can exist (PMID: 16226238).

## References
PMID 16678169, PMID 21173190, PMID 22409430, PMID 18238778, PMID 16460752, PMID 24549054, PMID 7772607, PMID 14702039, PMID 17974005